# Microbial metabolism in diverse environments - Hibiscus syriacus (Rose-of-Sharon) (part 2 of 2)
KEGG pathway hsyr01120
Organism: Hibiscus syriacus (Rose-of-Sharon) (Eukaryotes > Plants > Eudicots > Mallow family)
The steps and any description are KEGG's general ones. This genome's genes are matched to them by orthology.

## Further reactions
- Uroporphyrinogen III <=> Precorrin 2. 2 S-Adenosyl-L-methionine + Uroporphyrinogen III <=> 2 S-Adenosyl-L-homocysteine + Precorrin 2 (R03194, EC 2.1.1.107). Catalysed by uroporphyrin-III C-methyltransferase: 120125360, 120154629, 120159615.
- Isocitrate <=> Glyoxylate. Isocitrate <=> Succinate + Glyoxylate (R00479, EC 4.1.3.1). Catalysed by isocitrate/methylisocitrate lyase: 120125143, 120134586, 120145047, 120200399.
- Isocitrate <=> 2-Oxoglutarate. Isocitrate + NAD+ <=> 2-Oxoglutarate + CO2 + NADH + H+ (R00709, EC 1.1.1.41). Catalysed by isocitrate dehydrogenase (NAD+): 120115859, 120130629, 120130655, 120132337, 120150713, 120174611, 120180917, 120182049, 120214207.
- 3-Phospho-D-glycerate <=> 3-Phosphonooxypyruvate. 3-Phospho-D-glycerate + NAD+ <=> 3-Phosphonooxypyruvate + NADH + H+ (R01513, EC 1.1.1.95). Catalysed by D-3-phosphoglycerate dehydrogenase / 2-oxoglutarate reductase: 120120611, 120122048, 120142708, 120144828, 120155685, 120201447.
- D-Glyceraldehyde 3-phosphate <=> 3-Phospho-D-glycerate. D-Glyceraldehyde 3-phosphate + NADP+ + H2O <=> 3-Phospho-D-glycerate + NADPH + H+ (R01058, EC 1.2.1.9). Catalysed by glyceraldehyde-3-phosphate dehydrogenase (NADP+): 120149892, 120194396, 120218701.
- D-Fructose 6-phosphate <=> D-Fructose 1,6-bisphosphate. Diphosphate + D-Fructose 6-phosphate <=> Orthophosphate + D-Fructose 1,6-bisphosphate (R00764, EC 2.7.1.90). Catalysed by diphosphate-dependent phosphofructokinase: 120119443, 120147103, 120166139, 120205469, 120206104, 120209294, 120211086.
- D-Ribose 5-phosphate <=> 5-Phospho-alpha-D-ribose 1-diphosphate. ATP + D-Ribose 5-phosphate <=> AMP + 5-Phospho-alpha-D-ribose 1-diphosphate (R01049, EC 2.7.6.1). Catalysed by ribose-phosphate pyrophosphokinase: 120138463, 120160054, 120187429, 120193541, 120202182, 120210008.
- L-Pipecolate <=> (S)-2,3,4,5-Tetrahydropyridine-2-carboxylate. L-Pipecolate + Oxygen <=> (S)-2,3,4,5-Tetrahydropyridine-2-carboxylate + Hydrogen peroxide (R02204, EC 1.5.3.7). Catalysed by sarcosine oxidase / L-pipecolate oxidase: 120158113, 120173104.
- L-2-Aminoadipate 6-semialdehyde <=> L-2-Aminoadipate. L-2-Aminoadipate 6-semialdehyde + NAD+ + H2O <=> L-2-Aminoadipate + NADH + H+ (R03102, EC 1.2.1.31). Catalysed by aldehyde dehydrogenase family 7 member A1: 120217774.
- L-2-Aminoadipate 6-semialdehyde <=> L-2-Aminoadipate. L-2-Aminoadipate 6-semialdehyde + NADP+ + H2O <=> L-2-Aminoadipate + NADPH + H+ (R03103, EC 1.2.1.31). Catalysed by aldehyde dehydrogenase family 7 member A1: 120217774.
- L-Serine <=> O-Acetyl-L-serine. L-Serine + Acetyl-CoA <=> O-Acetyl-L-serine + CoA (R00586, EC 2.3.1.30). Catalysed by serine O-acetyltransferase: 120118664, 120126565, 120160459, 120164678, 120169298, 120205122.
- Hydrogen sulfide + O-Acetyl-L-serine <=> Acetate + L-Cysteine. O-Acetyl-L-serine + Hydrogen sulfide <=> L-Cysteine + Acetate (R00897, EC 2.5.1.47). Catalysed by cysteine synthase: 120124683, 120138963, 120143542, 120146188, 120151382, 120162508, 120162510, 120162556, 120175260, 120206766, 120219541; L-3-cyanoalanine synthase/ cysteine synthase: 120181544.
- L-Serine <=> 5,10-Methylenetetrahydromethanopterin. L-Serine + 5,6,7,8-Tetrahydromethanopterin <=> 5,10-Methylenetetrahydromethanopterin + Glycine + H2O (R09099, EC 2.1.2.1). Catalysed by glycine hydroxymethyltransferase: 120123133, 120123594, 120175106, 120180399, 120191947, 120203077, 120203102, 120206604, 120206855, 120215588, 120218711.
- 2-Phospho-D-glycerate <=> 3-Phospho-D-glycerate (R01518, EC 5.4.2.11, 5.4.2.12). Catalysed by 2,3-bisphosphoglycerate-dependent phosphoglycerate mutase: 120126313, 120128242, 120176361, 120194997, 120198982; 2,3-bisphosphoglycerate-independent phosphoglycerate mutase: 120138822, 120204894, 120218147; 2,3-bisphosphoglycerate-dependent phosphoglycerate mutase: 120126871, 120130609, 120171823, 120196415.
- alpha-D-Glucose 6-phosphate <=> beta-D-Fructose 6-phosphate (R02740, EC 5.3.1.9). Catalysed by glucose-6-phosphate isomerase: 120138947, 120154291, 120160851, 120176319, 120191049, 120193921, 120195320, 120198243.
- Homogentisate <=> 4-Maleylacetoacetate. Homogentisate + Oxygen <=> 4-Maleylacetoacetate (R02519, EC 1.13.11.5). Catalysed by homogentisate 1,2-dioxygenase: 120127916.
- 4-Maleylacetoacetate <=> 4-Fumarylacetoacetate (R03181, EC 5.2.1.2). Catalysed by maleylacetoacetate isomerase: 120125434, 120125435, 120159423, 120169614, 120169615, 120169848, 120205527, 120207231, 120211621.
- 3-Fumarylpyruvate <=> Fumarate + Pyruvate. 3-Fumarylpyruvate + H2O <=> Fumarate + Pyruvate (R01085, EC 3.7.1.5). Catalysed by acylpyruvate hydrolase: 120127949, 120155891, 120189431.
- Formate <=> CO2. Formate + NAD+ <=> H+ + CO2 + NADH (R00519, EC 1.17.1.9). Catalysed by formate dehydrogenase: 120144342, 120147719.
- S-(Hydroxymethyl)glutathione <=> S-Formylglutathione. S-(Hydroxymethyl)glutathione + NAD+ <=> S-Formylglutathione + NADH + H+ (R06983, EC 1.1.1.284). Catalysed by S-(hydroxymethyl)glutathione dehydrogenase / alcohol dehydrogenase: 120126391, 120126901, 120130111, 120152149, 120153274, 120160738, 120165305, 120195178, 120198044, 120211002, 120211005.
- S-Formylglutathione <=> Formate. S-Formylglutathione + H2O <=> Formate + Glutathione (R00527, EC 3.1.2.12). Catalysed by S-formylglutathione hydrolase: 120116919, 120143193.
- D-Gluconic acid <=> 6-Phospho-D-gluconate. ATP + D-Gluconic acid <=> ADP + 6-Phospho-D-gluconate (R01737, EC 2.7.1.12). Catalysed by gluconokinase: 120177118.
- L-Aspartate 4-semialdehyde <=> (2S,4S)-4-Hydroxy-2,3,4,5-tetrahydrodipicolinate. L-Aspartate 4-semialdehyde + Pyruvate <=> (2S,4S)-4-Hydroxy-2,3,4,5-tetrahydrodipicolinate + H2O (R10147, EC 4.3.3.7). Catalysed by 4-hydroxy-tetrahydrodipicolinate synthase: 120131111, 120199581, 120207226.
- Xanthine <=> Urate. Xanthine + NAD+ + H2O <=> Urate + NADH + H+ (R02103, EC 1.17.1.4). Catalysed by xanthine dehydrogenase/oxidase: 120144275, 120202913.
- Urate <=> 5-Hydroxyisourate. Urate + Oxygen + H2O <=> 5-Hydroxyisourate + Hydrogen peroxide (R02106, EC 1.7.3.3). Catalysed by urate oxidase: 120204471.
- 5-Hydroxyisourate <=> 5-Hydroxy-2-oxo-4-ureido-2,5-dihydro-1H-imidazole-5-carboxylate. 5-Hydroxyisourate + H2O <=> 5-Hydroxy-2-oxo-4-ureido-2,5-dihydro-1H-imidazole-5-carboxylate (R06601, EC 3.5.2.17). Catalysed by hydroxyisourate hydrolase: 120143731.
- (S)-Allantoin <=> Allantoate. (S)-Allantoin + H2O <=> Allantoate (R02425, EC 3.5.2.5). Catalysed by allantoinase: 120206051.
- Urea <=> HCO3- + Ammonia. Urea + 2 H2O <=> HCO3- + 2 Ammonia (R13420, EC 3.5.1.5). Catalysed by urease: 120150275, 120150620, 120183250.
- Ammonia <=> L-Glutamine. ATP + L-Glutamate + Ammonia <=> ADP + Orthophosphate + L-Glutamine (R00253, EC 6.3.1.2). Catalysed by glutamine synthetase: 120115913, 120128178, 120128305, 120129267, 120130495, 120134584, 120135065, 120149671, 120150771, 120153051, 120160416, 120164068, 120188325, 120194462, 120200705, 120204872, 120218232.
- (S)-Ureidoglycolate <=> Ammonia + CO2. (S)-Ureidoglycolate + H2O <=> Glyoxylate + 2 Ammonia + CO2 (R00469, EC 3.5.1.116). Catalysed by ureidoglycolate amidohydrolase: 120152858.
- Allantoate <=> (S)-Ureidoglycine. Allantoate + H2O <=> (S)-Ureidoglycine + Ammonia + CO2 (R02423, EC 3.5.3.9). Catalysed by allantoate deiminase: 120190329, 120195894.
- (S)-Ureidoglycine <=> (S)-Ureidoglycolate. (S)-Ureidoglycine + H2O <=> (S)-Ureidoglycolate + Ammonia (R05554, EC 3.5.3.26). Catalysed by (S)-ureidoglycine aminohydrolase: 120114237, 120120380.
- 1,3,7-Trimethyluric acid <=> 3,6,8-Trimethylallantoin. 1,3,7-Trimethyluric acid + Oxygen + 2 H2O <=> 3,6,8-Trimethylallantoin + CO2 + Hydrogen peroxide (R07981, EC 1.7.3.3). Catalysed by urate oxidase: 120204471.
- Acrylic acid <=> Acrylamide. Acrylic acid + Ammonia <=> Acrylamide + H2O (R05551, EC 3.5.1.4). Catalysed by amidase: 120125487, 120137835, 120159601, 120163264, 120179366, 120202346.
- Sulfate <=> Adenylyl sulfate. ADP + Sulfate <=> Orthophosphate + Adenylyl sulfate (R00530, EC 2.7.7.5). Catalysed by sulfate adenylyltransferase (ADP) / adenylylsulfatase: 120117115, 120142285, 120199243, 120210193.
- 3'-Phosphoadenylyl sulfate <=> Adenylyl sulfate. 3'-Phosphoadenylyl sulfate + H2O <=> Adenylyl sulfate + Orthophosphate (R00508, EC 3.1.3.7). Catalysed by 3'(2'), 5'-bisphosphate nucleotidase: 120127842, 120137043, 120151912, 120164989, 120194672, 120217796; 3'(2'), 5'-bisphosphate nucleotidase / inositol polyphosphate 1-phosphatase: 120140200, 120166767, 120175251.
- Sulfite <=> Sulfate. Sulfite + Oxygen + H2O <=> Sulfate + Hydrogen peroxide (R00533, EC 1.8.3.1). Catalysed by sulfite oxidase: 120123576, 120136540, 120140226, 120214355.
- Sulfite <=> Adenylyl sulfate. AMP + Sulfite + Glutathione disulfide <=> Adenylyl sulfate + 2 Glutathione (R05717, EC 1.8.4.9). Catalysed by adenylyl-sulfate reductase (glutathione): 120131916, 120175371, 120190639, 120208754.
- O-Succinyl-L-homoserine + Hydrogen sulfide <=> L-Homocysteine + Succinate (R01288, EC 2.5.1.48). Catalysed by cystathionine gamma-synthase: 120131071, 120146404, 120147413.
- S-Sulfanylglutathione <=> Sulfite. S-Sulfanylglutathione + Oxygen + H2O <=> Glutathione + Sulfite (R08678, EC 1.13.11.18). Catalysed by sulfur dioxygenase: 120123836, 120127880, 120159138, 120160424.
- Methanethiol <=> Hydrogen sulfide. Methanethiol + Oxygen + H2O <=> Hydrogen sulfide + Formaldehyde + Hydrogen peroxide (R01851, EC 1.8.3.4). Catalysed by methanethiol oxidase: 120115176, 120119354, 120128312, 120179802, 120218187.
- Thiosulfate <=> Sulfite. Thiosulfate + Cyanide ion <=> Sulfite + Thiocyanate (R01931, EC 2.8.1.1). Catalysed by thiosulfate/3-mercaptopyruvate sulfurtransferase: 120121587, 120141441, 120162228.
- D-Glucose 1-phosphate <=> UDP-glucose. UTP + D-Glucose 1-phosphate <=> Diphosphate + UDP-glucose (R00289, EC 2.7.7.64, 2.7.7.9). Catalysed by UTP--glucose-1-phosphate uridylyltransferase: 120130252, 120139017, 120165654, 120171497, 120197098, 120208193, 120209046; UDP-sugar pyrophosphorylase: 120207178.
- UDP-glucose <=> UDP-glucuronate. UDP-glucose + H2O + 2 NAD+ <=> UDP-glucuronate + 2 NADH + 2 H+ (R00286, EC 1.1.1.22). Catalysed by UDPglucose 6-dehydrogenase: 120118193, 120122877, 120130880, 120132887, 120140837, 120156415, 120170526, 120184353, 120193435, 120203767, 120208391.
- O-Phospho-L-serine <=> L-Serine. O-Phospho-L-serine + H2O <=> L-Serine + Orthophosphate (R00582, EC 3.1.3.3). Catalysed by phosphoserine phosphatase: 120199123, 120209639.
- Ethanol <=> Acetaldehyde. Ethanol + NADP+ <=> Acetaldehyde + NADPH + H+ (R00746, EC 1.1.1.2). Catalysed by alcohol dehydrogenase (NADP+): 120121965, 120128777, 120137272, 120137381, 120142427, 120143165, 120150858, 120150998, 120188171, 120202826, 120203741, 120215170.
- Ethanol <=> Acetaldehyde. Ethanol + NAD+ <=> Acetaldehyde + NADH + H+ (R00754, EC 1.1.1.1). Catalysed by alcohol dehydrogenase: 120116102, 120117310, 120174082, 120201303, 120207864; S-(hydroxymethyl)glutathione dehydrogenase / alcohol dehydrogenase: 120126391, 120126901, 120130111, 120152149, 120153274, 120160738, 120165305, 120195178, 120198044, 120211002, 120211005; alcohol dehydrogenase class-P: 120155677, 120155867, 120155933, 120155934, 120210985, 120218544.
- D-Fructose 1-phosphate <=> Glycerone phosphate. D-Fructose 1-phosphate <=> Glycerone phosphate + D-Glyceraldehyde (R02568, EC 4.1.2.13). Catalysed by fructose-bisphosphate aldolase, class I: 120115865, 120121418, 120121564, 120123288, 120129010, 120130440, 120142051, 120143012, 120143231, 120152293, 120153149, 120154962, 120171250, 120177863, 120180928, 120186127, 120198140, 120200851, 120211727, 120214517.
- alpha-D-Glucose <=> beta-D-Glucose (R01602, EC 5.1.3.3). Catalysed by aldose 1-epimerase: 120124895, 120138387, 120138432, 120157350, 120163105, 120177423, 120187800, 120203293, 120203294, 120212979.
- beta-D-Glucose <=> beta-D-Glucose 6-phosphate. ATP + beta-D-Glucose <=> ADP + beta-D-Glucose 6-phosphate (R01600, EC 2.7.1.1). Catalysed by hexokinase: 120117495, 120133330, 120137552, 120140767, 120162549, 120164737, 120166331, 120168977, 120169916, 120212320.
- alpha-D-Glucose <=> alpha-D-Glucose 6-phosphate. ATP + alpha-D-Glucose <=> ADP + alpha-D-Glucose 6-phosphate (R01786, EC 2.7.1.1). Catalysed by hexokinase: 120117495, 120133330, 120137552, 120140767, 120162549, 120164737, 120166331, 120168977, 120169916, 120212320.
- D-Glucose 1-phosphate <=> alpha-D-Glucose 6-phosphate (R00959, EC 5.4.2.2). Catalysed by phosphoglucomutase: 120125937, 120150480, 120179525, 120181947, 120210823, 120211954.
- Benzoyl phosphate <=> Benzoate. Benzoyl phosphate + H2O <=> Benzoate + Orthophosphate (R01421, EC 3.6.1.7). Catalysed by acylphosphatase: 120124098, 120143137, 120180959, 120214235.
- D-Glucuronate <=> D-Glucuronate 1-phosphate. ATP + D-Glucuronate <=> ADP + D-Glucuronate 1-phosphate (R01476, EC 2.7.1.43). Catalysed by glucuronokinase: 120123625, 120123687, 120136491.
- D-Glucuronate 1-phosphate <=> UDP-glucuronate. UTP + D-Glucuronate 1-phosphate <=> Diphosphate + UDP-glucuronate (R01381, EC 2.7.7.64). Catalysed by UDP-sugar pyrophosphorylase: 120207178.
- Pyridoxine <=> Pyridoxal. Pyridoxine + NADP+ <=> Pyridoxal + NADPH + H+ (R01708, EC 1.1.1.65). Catalysed by pyridoxine 4-dehydrogenase: 120117467, 120207851.
- Pyridoxamine <=> Pyridoxal. Pyridoxamine + H2O + Oxygen <=> Pyridoxal + Ammonia + Hydrogen peroxide (R01710, EC 1.4.3.5). Catalysed by pyridoxamine 5'-phosphate oxidase: 120186202, 120188937; pyridoxal 5'-phosphate synthase / NAD(P)H-hydrate epimerase: 120118510, 120176797.
- Pyridoxine <=> Pyridoxal. Pyridoxine + Oxygen <=> Pyridoxal + Hydrogen peroxide (R01711, EC 1.4.3.5). Catalysed by pyridoxamine 5'-phosphate oxidase: 120186202, 120188937; pyridoxal 5'-phosphate synthase / NAD(P)H-hydrate epimerase: 120118510, 120176797.
- L-Homoserine <=> O-Phospho-L-homoserine. ATP + L-Homoserine <=> ADP + O-Phospho-L-homoserine (R01771, EC 2.7.1.39). Catalysed by homoserine kinase: 120171458.
- O-Phospho-L-homoserine <=> L-Threonine. O-Phospho-L-homoserine + H2O <=> L-Threonine + Orthophosphate (R01466, EC 4.2.3.1). Catalysed by threonine synthase: 120157087, 120166591, 120218783.
- L-Threonine <=> Glycine. L-Threonine <=> Glycine + Acetaldehyde (R00751, EC 4.1.2.48). Catalysed by threonine aldolase: 120164944, 120177334, 120181900, 120201972, 120202947.
- L-Homoserine <=> L-Aspartate 4-semialdehyde. L-Homoserine + NAD+ <=> L-Aspartate 4-semialdehyde + NADH + H+ (R01773, EC 1.1.1.3). Catalysed by bifunctional aspartokinase / homoserine dehydrogenase 1: 120133797, 120174138.
- L-Homoserine <=> L-Aspartate 4-semialdehyde. L-Homoserine + NADP+ <=> L-Aspartate 4-semialdehyde + NADPH + H+ (R01775, EC 1.1.1.3). Catalysed by bifunctional aspartokinase / homoserine dehydrogenase 1: 120133797, 120174138.
- Pectin <=> Pectate. Pectin + n H2O <=> n Methanol + Pectate (R02362, EC 3.1.1.11). Catalysed by pectinesterase: 120114770, 120114942, 120115315, 120115645, 120116187, 120116215, 120121834, 120121924, 120123491, 120127268, 120128624, 120131024, 120131121, 120131185, 120132174, 120132827, 120132999, 120134877, 120134888, 120140241, 120141182, 120143749, 120144368, 120145313, 120146981, 120147769, 120148478, 120148764, 120150112, 120150587, 120154230, 120158292, 120158338, 120162033, 120163950, 120163979, 120164641, 120166470, 120166759, 120167309, 120169890, 120170204, 120170206, 120171904, 120172356, 120175065, 120176471, 120176551, 120176613, 120176615, 120176622, 120176654, 120176693, 120177248, 120178477, 120178503, 120178508, 120178520, 120178535, 120181622, 120182252, 120183782, 120186032, 120188862, 120189480, 120190430, 120191524, 120191623, 120191963, 120192003, 120192066, 120192077, 120192375, 120192516, 120194150, 120194956, 120196377, 120205533, 120208423, 120209412, 120211840, 120211942, 120214467, 120215917, 120215918, 120218454, 120218753.
- Pectate <=> Digalacturonate. Pectate + H2O <=> Digalacturonate + Pectate (R02360, EC 3.2.1.15). Catalysed by polygalacturonase: 120116112, 120123708, 120123709, 120125336, 120125346, 120130172, 120133381, 120136472, 120136775, 120136829, 120138812, 120144335, 120151075, 120152772, 120158039, 120158050, 120165317, 120169870, 120170363, 120179923, 120202900, 120214046, 120217406.
- Digalacturonate <=> D-Galacturonate. Digalacturonate + H2O <=> 2 D-Galacturonate (R07413, EC 3.2.1.67). Catalysed by galacturan 1,4-alpha-galacturonidase: 120114440, 120115644, 120117141, 120117144, 120117145, 120117146, 120117147, 120117152, 120117154, 120117155, 120117276, 120117278, 120117280, 120117283, 120120090, 120123892, 120123893, 120123894, 120126091, 120127774, 120146063, 120152697, 120158348, 120172075, 120176087, 120185046, 120185086, 120185087, 120191621, 120203024, 120207835, 120207878, 120219563.
- Pectate <=> 4-(4-Deoxy-alpha-D-gluc-4-enuronosyl)-D-galacturonate. Pectate <=> 4-(4-Deoxy-alpha-D-gluc-4-enuronosyl)-D-galacturonate + Pectate (R02361, EC 4.2.2.2). Catalysed by pectate lyase: 120118825, 120119751, 120123230, 120124844, 120130367, 120130437, 120132935, 120133232, 120135004, 120137438, 120140239, 120144300, 120144301, 120146031, 120146197, 120147127, 120148065, 120149086, 120149412, 120149747, 120151748, 120154673, 120155024, 120156509, 120157811, 120157908, 120157967, 120160488, 120167703, 120169502, 120170858, 120172768, 120174806, 120176460, 120177365, 120177647, 120177985, 120180794, 120181691, 120182087, 120182265, 120183416, 120184897, 120186415, 120187438, 120190163, 120191645, 120197928, 120203702, 120205289, 120206729, 120207482, 120209654, 120210881, 120213760, 120214150, 120214393, 120215938, 120217517, 120219383.
- (S)-Lactate <=> Pyruvate. (S)-Lactate + NAD+ <=> Pyruvate + NADH + H+ (R00703, EC 1.1.1.27). Catalysed by L-lactate dehydrogenase: 120117416, 120187046.
- 6-Hydroxyhexanoic acid <=> Adipate semialdehyde. 6-Hydroxyhexanoic acid + NADP+ <=> Adipate semialdehyde + NADPH + H+ (R05231, EC 1.1.1.2). Catalysed by alcohol dehydrogenase (NADP+): 120121965, 120128777, 120137272, 120137381, 120142427, 120143165, 120150858, 120150998, 120188171, 120202826, 120203741, 120215170.
- LL-2,6-Diaminoheptanedioate <=> meso-2,6-Diaminoheptanedioate (R02735, EC 5.1.1.7). Catalysed by diaminopimelate epimerase: 120188201, 120199838, 120211605.
- meso-2,6-Diaminoheptanedioate <=> L-Lysine. meso-2,6-Diaminoheptanedioate <=> L-Lysine + CO2 (R00451, EC 4.1.1.20). Catalysed by diaminopimelate decarboxylase: 120134649, 120187165.
- 3-Hydroxy-3-(4-methylpent-3-en-1-yl)glutaryl-CoA <=> 7-Methyl-3-oxo-6-octenoyl-CoA. 3-Hydroxy-3-(4-methylpent-3-en-1-yl)glutaryl-CoA <=> 7-Methyl-3-oxo-6-octenoyl-CoA + Acetate (R08090, EC 4.1.3.4). Catalysed by hydroxymethylglutaryl-CoA lyase: 120116437, 120184401, 120187681.
- (2E)-5-Methylhexa-2,4-dienoyl-CoA <=> 3-Hydroxy-5-methylhex-4-enoyl-CoA. (2E)-5-Methylhexa-2,4-dienoyl-CoA + H2O <=> 3-Hydroxy-5-methylhex-4-enoyl-CoA (R08093, EC 4.2.1.17). Catalysed by enoyl-CoA hydratase: 120156022, 120191309, 120203092.
- O-Phospho-L-serine <=> 3-Phosphonooxypyruvate. O-Phospho-L-serine + 2-Oxoglutarate <=> 3-Phosphonooxypyruvate + L-Glutamate (R04173, EC 2.6.1.52). Catalysed by phosphoserine aminotransferase: 120152462, 120163131, 120183807.
- 2,3,4,5-Tetrahydrodipicolinate <=> (2S,4S)-4-Hydroxy-2,3,4,5-tetrahydrodipicolinate. 2,3,4,5-Tetrahydrodipicolinate + NAD+ + H2O <=> (2S,4S)-4-Hydroxy-2,3,4,5-tetrahydrodipicolinate + NADH + H+ (R04198, EC 1.17.1.8). Catalysed by 4-hydroxy-tetrahydrodipicolinate reductase: 120130177, 120131298.
- 2,3,4,5-Tetrahydrodipicolinate <=> (2S,4S)-4-Hydroxy-2,3,4,5-tetrahydrodipicolinate. 2,3,4,5-Tetrahydrodipicolinate + NADP+ + H2O <=> (2S,4S)-4-Hydroxy-2,3,4,5-tetrahydrodipicolinate + NADPH + H+ (R04199, EC 1.17.1.8). Catalysed by 4-hydroxy-tetrahydrodipicolinate reductase: 120130177, 120131298.
- Protoanemonin <=> cis-Acetylacrylate. Protoanemonin + H2O <=> cis-Acetylacrylate (R05510, EC 3.1.1.45). Catalysed by carboxymethylenebutenolidase: 120128801, 120141502, 120182477, 120189952.
- cis-4-Carboxymethylenebut-2-en-4-olide <=> 2-Maleylacetate. cis-4-Carboxymethylenebut-2-en-4-olide + H2O <=> 2-Maleylacetate (R03893, EC 3.1.1.45). Catalysed by carboxymethylenebutenolidase: 120128801, 120141502, 120182477, 120189952.
- Chloroacetaldehyde <=> Chloroacetic acid. Chloroacetaldehyde + NAD+ + H2O <=> Chloroacetic acid + NADH + H+ (R05286, EC 1.2.1.3). Catalysed by aldehyde dehydrogenase (NAD+): 120118950, 120141783, 120147759, 120154301, 120155773, 120167162, 120176196, 120180352, 120184084, 120184297, 120184635, 120186543, 120192772, 120193972, 120195352, 120200894, 120201450, 120216100, 120218579.
- trans-3-Chloro-2-propene-1-ol <=> trans-3-Chloroallyl aldehyde. trans-3-Chloro-2-propene-1-ol + NAD+ <=> trans-3-Chloroallyl aldehyde + NADH + H+ (R05233, EC 1.1.1.1). Catalysed by alcohol dehydrogenase: 120116102, 120117310, 120174082, 120201303, 120207864; S-(hydroxymethyl)glutathione dehydrogenase / alcohol dehydrogenase: 120126391, 120126901, 120130111, 120152149, 120153274, 120160738, 120165305, 120195178, 120198044, 120211002, 120211005.
- trans-3-Chloroallyl aldehyde <=> trans-3-Chloroacrylic acid. trans-3-Chloroallyl aldehyde + H2O <=> trans-3-Chloroacrylic acid + 2 H+ (R05237, EC 1.2.1.3). Catalysed by aldehyde dehydrogenase (NAD+): 120118950, 120141783, 120147759, 120154301, 120155773, 120167162, 120176196, 120180352, 120184084, 120184297, 120184635, 120186543, 120192772, 120193972, 120195352, 120200894, 120201450, 120216100, 120218579.
- cis-3-Chloro-2-propene-1-ol <=> cis-3-Chloroallyl aldehyde. cis-3-Chloro-2-propene-1-ol + NAD+ <=> cis-3-Chloroallyl aldehyde + NADH + H+ (R05234, EC 1.1.1.1). Catalysed by alcohol dehydrogenase: 120116102, 120117310, 120174082, 120201303, 120207864; S-(hydroxymethyl)glutathione dehydrogenase / alcohol dehydrogenase: 120126391, 120126901, 120130111, 120152149, 120153274, 120160738, 120165305, 120195178, 120198044, 120211002, 120211005.
- cis-3-Chloroallyl aldehyde <=> cis-3-Chloroacrylic acid. cis-3-Chloroallyl aldehyde + H2O <=> cis-3-Chloroacrylic acid + 2 H+ (R05238, EC 1.2.1.3). Catalysed by aldehyde dehydrogenase (NAD+): 120118950, 120141783, 120147759, 120154301, 120155773, 120167162, 120176196, 120180352, 120184084, 120184297, 120184635, 120186543, 120192772, 120193972, 120195352, 120200894, 120201450, 120216100, 120218579.
- cis-2-Chloro-4-carboxymethylenebut-2-en-1,4-olide <=> 2-Chloromaleylacetate. cis-2-Chloro-4-carboxymethylenebut-2-en-1,4-olide + H2O <=> 2-Chloromaleylacetate (R05511, EC 3.1.1.45). Catalysed by carboxymethylenebutenolidase: 120128801, 120141502, 120182477, 120189952.
- trans-4-Carboxymethylenebut-2-en-4-olide <=> 2-Maleylacetate. trans-4-Carboxymethylenebut-2-en-4-olide + H2O <=> 2-Maleylacetate (R06838, EC 3.1.1.45). Catalysed by carboxymethylenebutenolidase: 120128801, 120141502, 120182477, 120189952.
- 2,5-Dichloro-carboxymethylenebut-2-en-4-olide <=> 2,5-Dichloro-4-oxohex-2-enedioate. 2,5-Dichloro-carboxymethylenebut-2-en-4-olide + H2O <=> 2,5-Dichloro-4-oxohex-2-enedioate (R06835, EC 3.1.1.45). Catalysed by carboxymethylenebutenolidase: 120128801, 120141502, 120182477, 120189952.
- 1-Hydroxymethylnaphthalene <=> 1-Naphthaldehyde. 1-Hydroxymethylnaphthalene + NAD+ <=> 1-Naphthaldehyde + NADH + H+ (R06917, EC 1.1.1.1). Catalysed by alcohol dehydrogenase: 120116102, 120117310, 120174082, 120201303, 120207864; S-(hydroxymethyl)glutathione dehydrogenase / alcohol dehydrogenase: 120126391, 120126901, 120130111, 120152149, 120153274, 120160738, 120165305, 120195178, 120198044, 120211002, 120211005.
- (2-Naphthyl)methanol <=> 2-Naphthaldehyde. (2-Naphthyl)methanol + NAD+ <=> 2-Naphthaldehyde + NADH + H+ (R06927, EC 1.1.1.1). Catalysed by alcohol dehydrogenase: 120116102, 120117310, 120174082, 120201303, 120207864; S-(hydroxymethyl)glutathione dehydrogenase / alcohol dehydrogenase: 120126391, 120126901, 120130111, 120152149, 120153274, 120160738, 120165305, 120195178, 120198044, 120211002, 120211005.
- 2-Phenylacetamide <=> Phenylacetic acid. 2-Phenylacetamide + H2O <=> Phenylacetic acid + Ammonia (R02540, EC 3.5.1.4). Catalysed by amidase: 120125487, 120137835, 120159601, 120163264, 120179366, 120202346.
- Benzamide <=> Benzoate. Benzamide + H2O <=> Benzoate + Ammonia (R05590, EC 3.5.1.4). Catalysed by amidase: 120125487, 120137835, 120159601, 120163264, 120179366, 120202346.
- 5-Fluoromuconolactone <=> 2-Maleylacetate. 5-Fluoromuconolactone + H2O <=> 2-Maleylacetate + Hydrofluoric acid (R08120, EC 3.1.1.45). Catalysed by carboxymethylenebutenolidase: 120128801, 120141502, 120182477, 120189952.
- 4-Fluoromuconolactone <=> 2-Maleylacetate. 4-Fluoromuconolactone + H2O <=> 2-Maleylacetate + Hydrofluoric acid (R08121, EC 3.1.1.45). Catalysed by carboxymethylenebutenolidase: 120128801, 120141502, 120182477, 120189952.
- 2,3,5-Trichlorodienelactone <=> 2,3,5-Trichloromaleylacetate. 2,3,5-Trichlorodienelactone + H2O <=> 2,3,5-Trichloromaleylacetate (R09136, EC 3.1.1.45). Catalysed by carboxymethylenebutenolidase: 120128801, 120141502, 120182477, 120189952.
- 3-Chloro-2-methyldienelactone <=> 3-Chloro-2-methylmaleylacetate. 3-Chloro-2-methyldienelactone + H2O <=> 3-Chloro-2-methylmaleylacetate (R09220, EC 3.1.1.45). Catalysed by carboxymethylenebutenolidase: 120128801, 120141502, 120182477, 120189952.
- 2-Chloro-5-methyl-cis-dienelactone <=> 2-Chloro-5-methylmaleylacetate. 2-Chloro-5-methyl-cis-dienelactone + H2O <=> 2-Chloro-5-methylmaleylacetate (R09222, EC 3.1.1.45). Catalysed by carboxymethylenebutenolidase: 120128801, 120141502, 120182477, 120189952.
- (R)-Lactate <=> Methylglyoxal. (R)-Lactate <=> Methylglyoxal + H2O (R09796, EC 4.2.1.130). Catalysed by D-lactate dehydratase: 120113932, 120143662, 120165949.

## Other genes on the map
- 120120953: probable isoprenylcysteine alpha-carbonyl methylesterase ICMEL2 isoform X1 [K15889; EC 3.1.1.-]
- 120161315: isoprenylcysteine alpha-carbonyl methylesterase ICME-like isoform X1 [K15889; EC 3.1.1.-]
- 120171079: probable isoprenylcysteine alpha-carbonyl methylesterase ICMEL2 isoform X1 [K15889; EC 3.1.1.-]
- 120203360: probable isoprenylcysteine alpha-carbonyl methylesterase ICMEL1 [K15889; EC 3.1.1.-]

## Modules complete in this genome
- Pentose phosphate pathway (Pentose phosphate cycle) (M00004)
- Pentose phosphate pathway, oxidative phase, glucose-6P => ribulose-5P (M00006)
- Pentose phosphate pathway, non-oxidative phase, fructose-6P => ribose-5P (M00007)
- C4-dicarboxylic acid cycle, phosphoenolpyruvate carboxykinase type (M00170)
- C4-dicarboxylic acid cycle, NAD - malic enzyme type (M00171)
- C4-dicarboxylic acid cycle, NADP - malic enzyme type (M00172)
- Assimilatory nitrate reduction, nitrate => ammonia (M00531)
- CAM (Crassulacean acid metabolism), dark (M00168)
- Reductive pentose phosphate cycle (Calvin cycle) (M00165)
- CAM (Crassulacean acid metabolism), light (M00169)
